One subsystem of AGORA2 Enterococcus faecium 504, a genome-scale metabolic model of Enterococcus faecium 504, version 2.01: 6 reactions and 7 genes.

1. N-Acetyl-D-galactosaminyl-(N-acetylneuraminyl)-D-galactosyl-D-glucosylceramide Hydrolase
   N-Acetyl-D-galactosaminyl-1,4-beta-N-acetylneuraminyl-2,3-alpha-D- galactosyl-1,4-beta-D-glucosylceramide + Water ⇌ N-acetylneuraminate + GA2  (cytosol)
   Genes: HMPREF1347_RS06750 or HMPREF1347_RS08470 or HMPREF1347_RS07755 or HMPREF1347_RS15145 or HMPREF1347_RS12955

2. (N-Acetylneuraminyl)-D-galactosyl-D-glucosylceramide hydrolase
   beta-D-Galactosyl-1,4-beta-D-glucosylceramide + N-acetylneuraminate ⇌ alpha-N-acetylneuraminosyl-(2->3)-beta-D-galactosyl-(1->4)-beta-D-glucosylceramide(1-) + Water  (cytosol)
   Genes: HMPREF1347_RS15145 or HMPREF1347_RS07755 or HMPREF1347_RS12955 or HMPREF1347_RS08470 or HMPREF1347_RS06750

3. beta-D-Galactosyl-1,4-beta-D-glucosylceramide galactohydrolase
   beta-D-Galactosyl-1,4-beta-D-glucosylceramide + Water ⇌ D-Galactose + D-glucosyl-N-acylsphingosine  (cytosol)
   Genes: WP_002327845.1

4. beta-D-Galactosyl-1,4-beta-D-glucosylceramide galactohydrolase
   beta-D-Galactosyl-1,4-beta-D-glucosylceramide + Water ⇌ beta D-Galactose + D-glucosyl-N-acylsphingosine  (cytosol)
   Genes: WP_002327845.1

5. Sialidase, Cytosol (Neu2)
   N-acetylneuraminosyl-D-galactosyl-N-acetyl-D-galactosaminyl-(N-acetylneuraminosyl)-D-galactosyl-D-glucosylceramide dianion + Water → N-acetylneuraminate + ganglioside GM1  (cytosol)
   Genes: HMPREF1347_RS06750 or HMPREF1347_RS08470 or HMPREF1347_RS07755 or HMPREF1347_RS15145 or HMPREF1347_RS12955

6. Serine C-Palmitoyltransferase, EC 2.3.1.50
   proton + Palmitoyl-CoA (n-C16:0CoA) + L-serine → (2S)-1-hydroxy-3-oxooctadecan-2-aminium + Carbon dioxide + Coenzyme A  (cytosol)
   Genes: pflB [WP_002289265.1]

Genes: HMPREF1347_RS06750, HMPREF1347_RS08470, HMPREF1347_RS07755, HMPREF1347_RS15145, HMPREF1347_RS12955, WP_002327845.1, pflB

Subsystem: Sphingolipid metabolism